AGORA2 Streptococcus mutans TCI 294: N-glycan degradation
Organism: Streptococcus mutans TCI 294
5 reactions and 3 genes.

1. CMP-N-acetylneuraminate:alpha-N-acetylneuraminyl-2,3-beta-D-galactoside alpha-2,8-N-acetylneuraminyltransferase
   CMP-N-acetyl-beta-neuraminate(2-) + alpha-N-acetylneuraminosyl-(2->3)-beta-D-galactosyl-(1->4)-beta-D-glucosylceramide(1-) <-> CMP + GD3 + H+  (cytosol)
   Genes: KCE_RS0102620

2. CMP-N-acetylneuraminate:alpha-N-acetylneuraminyl-2,3-beta-D-galactoside alpha-2,8-N-acetylneuraminyltransferase
   alpha-N-Acetylneuraminyl-2,3-beta-D-galactosyl-R + CMP-N-acetyl-beta-neuraminate(2-) <-> alpha-N-Acetylneuraminyl-2,8-alpha-N-acetylneuraminyl-2,3-beta-D- galactosyl-R + CMP + H+  (cytosol)
   Genes: KCE_RS0102620

3. Acylneuraminyl hydrolase
   N-acetylneuraminate + GT1b <-> GQ1 + H2O  (cytosol)
   Genes: KCE_RS0104390

4. Acylneuraminyl hydrolase
   N-acetylneuraminate + D-galactosyl-N-acylsphingosine + H+ <-> N-Acetylneuraminyl-Galactosylceramide + H2O  (cytosol)
   Genes: KCE_RS0104390

5. D-Fuconate hydro-lyase
   D-Fuconate <-> 2-Dehydro-3-deoxy-D-fuconate + H2O  (cytosol)
   Genes: WP_002267636.1

Genes: KCE_RS0102620, KCE_RS0104390, WP_002267636.1